One subsystem of Generated by homology with MetaCyc database (JunGeng/Microbiota-D3), a genome-scale metabolic model of Hoylesella buccalis ATCC 35310: 5 reactions and 5 genes.

reaction | equation | compartment | EC | gene rule | PMID
2,3-bisphosphoglycerate-independent phosphoglycerate mutase;2,3-bisphosphoglycerate-dependent phosphoglycerate mutase;cofactor-independent phosphoglycerate mutase | 2-phospho-D-glycerate ⇌ 3-phospho-D-glycerate | system | 5.4.2.12 | WP_040562678.1 | -
enolase;phosphoglycerate enolase;phosphopyruvate hydratase | 2-phospho-D-glycerate ⇌ phosphoenolpyruvate + H2O | system | 4.2.1.11 | WP_004348729.1 | -
pyruvate kinase | ADP + phosphoenolpyruvate + H+ → ATP + pyruvate | system | 2.7.1.40 | WP_004347687.1 | -
triose phosphate isomerase;D-glyceraldehyde-3-phosphate aldose-ketose-isomerase;triosephosphate isomerase;triose-phosphate isomerase | D-glyceraldehyde 3-phosphate ⇌ glycerone phosphate | system | 5.3.1.1 | WP_004348516.1 | -
phosphohexose isomerase;phosphoglucose isomerase;glucose-6-phosphate isomerase;Glucose-6-phosphate isomerase;glucose 6-phosphate isomerase | D-glucose-6-phosphate ⇌ beta-D-fructofuranose 6-phosphate | system | 5.3.1.9 | WP_004349360.1 | -

Subsystem: glycolysis V (Pyrococcus)